# Cardiolipin Biosynthesis CL(18:1(9Z)/20:3(11Z,14Z,17Z)/16:0/22:5(4Z,7Z,10Z,13Z,16Z)) (PW298428)

Organism: Mus musculus
Category: Metabolic
Propagated by homology from PW217057

## Reactions among these elements
1. Dihydroxyacetone phosphate + NADH => Glycerol 3-phosphate + NAD; catalyst: Glycerol-3-phosphate dehydrogenase [NAD(+)], cytoplasmic (Gpd1)
2. Oleoyl-CoA + Glycerol 3-phosphate => Coenzyme A + LysoPA(18:1(9Z)/0:0); catalyst: Glycerol-3-phosphate acyltransferase (Gpam), glycerol-3-phosphate acyltransferase

## Proteins
Glycerol-3-phosphate dehydrogenase [NAD(+)], cytoplasmic (Gpd1, P13707); Glycerol-3-phosphate dehydrogenase [NAD(+)], cytoplasmic (Gpd1, Q5DTS5); 1-Acyl-sn-glycerol-3-phosphate acyltransferase epsilon (Agpat5, Q9D1E8); 1-acyl-sn-glycerol-3-phosphate acyltransferase epsilon (Agpat5, Q8CGN6); Phosphatidate cytidylyltransferase 2 (Cds2, Q99L43); Phosphatidate cytidylyltransferase 2 (Cds2, Q6NSU1); CDP-diacylglycerol--glycerol-3-phosphate 3-phosphatidyltransferase, mitochondrial (Pgs1, Q8BHF7); CDP-diacylglycerol--glycerol-3-phosphate 3-phosphatidyltransferase, mitochondrial (Pgs1, Q8R4R7); Phosphatidylglycerophosphatase and protein-tyrosine phosphatase 1 (Ptpmt1, Q66GT5); Phosphatidylglycerophosphatase and protein-tyrosine phosphatase 1 (Ptpmt1, Q9D622); Glycerol-3-phosphate acyltransferase; Cardiolipin synthase

## Genes in the diagram
Gpam, Crls1

## Metabolites
CDP-DG(16:0/22:5(4Z,7Z,10Z,13Z,16Z)); Coenzyme A; Cytidine monophosphate; Cytidine triphosphate; Dihydroxyacetone phosphate; Eicosatrienoyl-CoA; Glycerol 3-phosphate; Hydrogen Ion; LysoPA(18:1(9Z)/0:0); NAD; NADH; Oleoyl-CoA; PG(16:0/16:0); Phosphate; Pyrophosphate; Water

## Description
Cardiolipin (CL) is an important component of the inner mitochondrial membrane where it constitutes about 20% of the total lipid composition. It is essential for the optimal function of numerous enzymes that are involved in mitochondrial energy metabolism (Wikipedia). Cardiolipin biosynthesis occurs mainly in the mitochondria, but there also exists an alternative synthesis route for CDP-diacylglycerol that takes place in the endoplasmic reticulum. This second route may supplement this pathway. All membrane-localized enzymes are coloured dark green in the image. First, dihydroxyacetone phosphate (or glycerone phosphate) from glycolysis is used by the cytosolic enzyme glycerol-3-phosphate dehydrogenase [NAD(+)] to synthesize sn-glycerol 3-phosphate. Second, the mitochondrial outer membrane enzyme glycerol-3-phosphate acyltransferase esterifies an acyl-group to the sn-1 position of sn-glycerol 3-phosphate to form 1-acyl-sn-glycerol 3-phosphate (lysophosphatidic acid or LPA). Third, the enzyme 1-acyl-sn-glycerol-3-phosphate acyltransferase converts LPA into phosphatidic acid (PA or 1,2-diacyl-sn-glycerol 3-phosphate) by esterifying an acyl-group to the sn-2 position of the glycerol backbone. PA is then transferred to the inner mitochondrial membrane to continue cardiolipin synthesis. Fourth, magnesium-dependent phosphatidate cytidylyltransferase catalyzes the conversion of PA into CDP-diacylglycerol. Fifth, CDP-diacylglycerol--glycerol-3-phosphate 3-phosphatidyltransferase synthesizes phosphatidylglycerophosphate (PGP). Sixth, phosphatidylglycerophosphatase and protein-tyrosine phosphatase dephosphorylates PGP to form phosphatidylglycerol (PG). Last, cardiolipin synthase catalyzes the synthesis of cardiolipin by transferring a phosphatidyl group from a second CDP-diacylglycerol to PG. It requires a divalent metal cation cofactor.